One subsystem of 784.27 (emmamglass/PATHGENN), a genome-scale metabolic model of Orientia tsutsugamushi: 4 reactions and 4 genes.
The model file names no subsystems; reactions are grouped by the subsystem or pathway that their identifiers have in BiGG, VMH, KEGG or MetaCyc, so a group may be only a fragment of its pathway.
The model names genes by KEGG entries, such as lagg:B0E33_10030. These are probably homologs, not this organism's own genes.

1. 2-phenylacetamide amidohydrolase, EC 3.5.1.4
   2-Phenylacetamide + H2O + H+ ⇌ PACT + NH3  (cytosol)
   Genes: lagg:B0E33_10030

2. Phenylacetate-Coa Ligase, EC 6.2.1.30
   ATP + CoA + PACT → Phenylacetyl-CoA + PPi + AMP + 2 H+  (cytosol)
   Genes: dba:Dbac_1405

3. Aminephen-Rxn.P, EC 1.4.3.21, 1.4.3.4, 1.4.3.6
   Phenethylamine + H2O + O2 → alpha-Tolualdehyde + NH3 + H2O2  (cytosol)
   Genes: halc:EY643_07630

4. Phenylalanine Transaminase, EC 2.6.1.1, 2.6.1.5, 2.6.1.57
   L-Glutamate + Phenylpyruvate ⇌ 2-Oxoglutarate + L-Phenylalanine  (cytosol)
   Genes: ott:OTT_1170

Genes: lagg:B0E33_10030, halc:EY643_07630, dba:Dbac_1405, ott:OTT_1170

Subsystem: Phenylalanine metabolism